AGORA2 Escherichia coli DEC3F: Transport, periplasmatic (part 6 of 6)
Organism: Escherichia coli DEC3F
1141 reactions.

reaction | equation | compartment | EC | gene rule | PMID
SCH 57871 Glucuronide diffusion extracellular to periplasm | SCH 57871 Glucuronide [extracellular space] <-> SCH 57871 Glucuronide [periplasm] | several | - | - | -
Glucuronate transport in via proton symport SCH 57871 Glucuronide, periplasmatic | H+ [periplasm] + SCH 57871 Glucuronide [periplasm] -> H+ [cytosol] + SCH 57871 Glucuronide [cytosol] | several | - | - | -
beta-glucuronidase reaction product export SCH 57871, periplasmatic | SCH 57871 [cytosol] -> SCH 57871 [periplasm] | several | - | - | -
SCH 57871 diffusion extracellular to periplasm | SCH 57871 [extracellular space] <-> SCH 57871 [periplasm] | several | - | - | -
selenite diffusion extracellular to periplasm | selenite [extracellular space] <-> selenite [periplasm] | several | - | - | -
selenate diffusion extracellular to periplasm | selenate [extracellular space] <-> selenate [periplasm] | several | - | - | -
D-serine diffusion extracellular to periplasm | D-serine [extracellular space] <-> D-serine [periplasm] | several | - | - | -
d_Serine transport via proton symport, periplasmatic | H+ [periplasm] + D-serine [periplasm] <-> H+ [cytosol] + D-serine [cytosol] | several | - | - | -
L-serine diffusion extracellular to periplasm | L-serine [extracellular space] <-> L-serine [periplasm] | several | - | - | -
Major Facilitator (Mfs) Tcdb:2.A.18.8.1, periplasmatic | H+ [periplasm] + L-serine [periplasm] -> H+ [cytosol] + L-serine [cytosol] | several | - | - | -
Major Facilitator (Mfs) Tcdb:2.A.1.44.1, periplasmatic | L-serine [periplasm] <-> L-serine [cytosol] | several | - | - | -
Nw 1689 Acyl Glucuronide diffusion extracellular to periplasm | Nw 1689 Acyl Glucuronide [extracellular space] <-> Nw 1689 Acyl Glucuronide [periplasm] | several | - | - | -
Glucuronate transport in via proton symport Nw 1689 Acyl Glucuronide, periplasmatic | H+ [periplasm] + Nw 1689 Acyl Glucuronide [periplasm] -> H+ [cytosol] + Nw 1689 Acyl Glucuronide [cytosol] | several | - | - | -
beta-glucuronidase reaction product export Nw 1689 (N-Dealkylated Safinamide), periplasmatic | Nw 1689 (N-Dealkylated Safinamide) [cytosol] -> Nw 1689 (N-Dealkylated Safinamide) [periplasm] | several | - | - | -
Nw 1689 (N-Dealkylated Safinamide) diffusion extracellular to periplasm | Nw 1689 (N-Dealkylated Safinamide) [extracellular space] <-> Nw 1689 (N-Dealkylated Safinamide) [periplasm] | several | - | - | -
Sulfathiazole Glucuronide diffusion extracellular to periplasm | Sulfathiazole Glucuronide [extracellular space] <-> Sulfathiazole Glucuronide [periplasm] | several | - | - | -
Glucuronate transport in via proton symport Sulfathiazole Glucuronide, periplasmatic | H+ [periplasm] + Sulfathiazole Glucuronide [periplasm] -> H+ [cytosol] + Sulfathiazole Glucuronide [cytosol] | several | - | - | -
beta-glucuronidase reaction product export Sulfathiazole, periplasmatic | Sulfathiazole [cytosol] -> Sulfathiazole [periplasm] | several | - | - | -
Sulfathiazole diffusion extracellular to periplasm | Sulfathiazole [extracellular space] <-> Sulfathiazole [periplasm] | several | - | - | -
Siroheme diffusion extracellular to periplasm | Siroheme [extracellular space] <-> Siroheme [periplasm] | several | - | - | -
Siroheme transport via ABC system, periplasmatic | ATP [cytosol] + H2O [cytosol] + Siroheme [periplasm] -> ADP [cytosol] + H+ [cytosol] + phosphate [cytosol] + Siroheme [cytosol] | several | - | - | -
simvastatin-acyl-glucuronide diffusion extracellular to periplasm | simvastatin-acyl-glucuronide [extracellular space] <-> simvastatin-acyl-glucuronide [periplasm] | several | - | - | -
Glucuronate transport in via proton symport simvastatin-acyl-glucuronide, periplasmatic | H+ [periplasm] + simvastatin-acyl-glucuronide [periplasm] -> H+ [cytosol] + simvastatin-acyl-glucuronide [cytosol] | several | - | - | -
2-Sulfamoylacetylphenol Glucuronide diffusion extracellular to periplasm | 2-Sulfamoylacetylphenol Glucuronide [extracellular space] <-> 2-Sulfamoylacetylphenol Glucuronide [periplasm] | several | - | - | -
Glucuronate transport in via proton symport 2-Sulfamoylacetylphenol Glucuronide, periplasmatic | H+ [periplasm] + 2-Sulfamoylacetylphenol Glucuronide [periplasm] -> H+ [cytosol] + 2-Sulfamoylacetylphenol Glucuronide [cytosol] | several | - | - | -
beta-glucuronidase reaction product export 2-Sulfamoylacetylphenol, periplasmatic | 2-Sulfamoylacetylphenol [cytosol] -> 2-Sulfamoylacetylphenol [periplasm] | several | - | - | -
2-Sulfamoylacetylphenol diffusion extracellular to periplasm | 2-Sulfamoylacetylphenol [extracellular space] <-> 2-Sulfamoylacetylphenol [periplasm] | several | - | - | -
beta-glucuronidase reaction product export simvastatin dihydroxy acid form, periplasmatic | simvastatin dihydroxy acid form [cytosol] -> simvastatin dihydroxy acid form [periplasm] | several | - | - | -
simvastatin dihydroxy acid form diffusion extracellular to periplasm | simvastatin dihydroxy acid form [extracellular space] <-> simvastatin dihydroxy acid form [periplasm] | several | - | - | -
SN38 glucuronide diffusion extracellular to periplasm | SN38 glucuronide [extracellular space] <-> SN38 glucuronide [periplasm] | several | - | - | -
Glucuronate transport in via proton symport SN38 glucuronide, periplasmatic | H+ [periplasm] + SN38 glucuronide [periplasm] -> H+ [cytosol] + SN38 glucuronide [cytosol] | several | - | - | -
beta-glucuronidase reaction product export SN-38 (active metabolite of irinotecan), periplasmatic | SN-38 [cytosol] -> SN-38 [periplasm] | several | - | - | -
SN-38 diffusion extracellular to periplasm | SN-38 [extracellular space] <-> SN-38 [periplasm] | several | - | - | -
sulfate diffusion extracellular to periplasm | sulfate [extracellular space] <-> sulfate [periplasm] | several | - | - | -
sulfate transport in via proton symport, periplasmatic | H+ [periplasm] + sulfate [periplasm] <-> H+ [cytosol] + sulfate [cytosol] | several | - | - | -
sulfate transport via ABC system, periplasmatic | ATP [cytosol] + H2O [cytosol] + sulfate [periplasm] -> ADP [cytosol] + H+ [cytosol] + phosphate [cytosol] + sulfate [cytosol] | several | 3.6.3.25 | - | -
Spermidine diffusion extracellular to periplasm | Spermidine [extracellular space] <-> Spermidine [periplasm] | several | - | - | -
spermidine transport via ABC system, periplasmatic | ATP [cytosol] + H2O [cytosol] + Spermidine [periplasm] -> ADP [cytosol] + H+ [cytosol] + phosphate [cytosol] + Spermidine [cytosol] | several | 3.6.3.31 | - | -
Sulfinpyrazone Glucuronide diffusion extracellular to periplasm | Sulfinpyrazone Glucuronide [extracellular space] <-> Sulfinpyrazone Glucuronide [periplasm] | several | - | - | -
Glucuronate transport in via proton symport Sulfinpyrazone Glucuronide, periplasmatic | H+ [periplasm] + Sulfinpyrazone Glucuronide [periplasm] -> H+ [cytosol] + Sulfinpyrazone Glucuronide [cytosol] | several | - | - | -
Sulfinpyrazone Sulfone Glucuronide diffusion extracellular to periplasm | Sulfinpyrazone Sulfone Glucuronide [extracellular space] <-> Sulfinpyrazone Sulfone Glucuronide [periplasm] | several | - | - | -
Glucuronate transport in via proton symport Sulfinpyrazone Sulfone Glucuronide, periplasmatic | H+ [periplasm] + Sulfinpyrazone Sulfone Glucuronide [periplasm] -> H+ [cytosol] + Sulfinpyrazone Sulfone Glucuronide [cytosol] | several | - | - | -
beta-glucuronidase reaction product export Sulfinpyrazone Sulfone, periplasmatic | Sulfinpyrazone Sulfone [cytosol] -> Sulfinpyrazone Sulfone [periplasm] | several | - | - | -
Sulfinpyrazone Sulfone diffusion extracellular to periplasm | Sulfinpyrazone Sulfone [extracellular space] <-> Sulfinpyrazone Sulfone [periplasm] | several | - | - | -
beta-glucuronidase reaction product export Sulfinpyrazone, periplasmatic | Sulfinpyrazone [cytosol] -> Sulfinpyrazone [periplasm] | several | - | - | -
Sulfinpyrazone diffusion extracellular to periplasm | Sulfinpyrazone [extracellular space] <-> Sulfinpyrazone [periplasm] | several | - | - | -
Sitagliptin M3 (Ether Glucuronide Conjugate Of A Hydroxylated Derivative) diffusion extracellular to periplasm | Sitagliptin M3 (Ether Glucuronide Conjugate Of A Hydroxylated Derivative) [extracellular space] <-> Sitagliptin M3 (Ether Glucuronide Conjugate Of A Hydroxylated Derivative) [periplasm] | several | - | - | -
Glucuronate transport in via proton symport Sitagliptin M3 (Ether Glucuronide Conjugate Of A Hydroxylated Derivative), periplasm... <Preview truncated at 128 characters> | H+ [periplasm] + Sitagliptin M3 (Ether Glucuronide Conjugate Of A Hydroxylated Derivative) [periplasm] -> H+ [cytosol] + Sitagliptin M3 (Ether Glucuronide Conjugate Of A Hydroxylated Derivative) [cytosol] | several | - | - | -
Sitagliptin M4 (N-Carbomyl Glucuronide Conjugate) diffusion extracellular to periplasm | Sitagliptin M4 (N-Carbomyl Glucuronide Conjugate) [extracellular space] <-> Sitagliptin M4 (N-Carbomyl Glucuronide Conjugate) [periplasm] | several | - | - | -
Glucuronate transport in via proton symport Sitagliptin M4 (N-Carbomyl Glucuronide Conjugate), periplasmatic | H+ [periplasm] + Sitagliptin M4 (N-Carbomyl Glucuronide Conjugate) [periplasm] -> H+ [cytosol] + Sitagliptin M4 (N-Carbomyl Glucuronide Conjugate) [cytosol] | several | - | - | -
beta-glucuronidase reaction product export Sitagliptin, periplasmatic | Sitagliptin [cytosol] -> Sitagliptin [periplasm] | several | - | - | -
Sitagliptin diffusion extracellular to periplasm | Sitagliptin [extracellular space] <-> Sitagliptin [periplasm] | several | - | - | -
Sucrose diffusion extracellular to periplasm | Sucrose [extracellular space] <-> Sucrose [periplasm] | several | - | - | -
sucrose transport via PEP:Pyr PTS, periplasmatic | Phosphoenolpyruvate [cytosol] + Sucrose [periplasm] -> Pyruvate [cytosol] + Sucrose 6-phosphate [cytosol] | several | - | - | -
sulfoacetate diffusion extracellular to periplasm | sulfoacetate [extracellular space] <-> sulfoacetate [periplasm] | several | - | - | -
sulfoacetate transport via ABC system, periplasmatic | ATP [cytosol] + H2O [cytosol] + sulfoacetate [periplasm] -> ADP [cytosol] + H+ [cytosol] + phosphate [cytosol] + sulfoacetate [cytosol] | several | - | - | -
S-4-Hydroxywarfarin Glucuronate diffusion extracellular to periplasm | S-4-Hydroxywarfarin Glucuronate [extracellular space] <-> S-4-Hydroxywarfarin Glucuronate [periplasm] | several | - | - | -
Glucuronate transport in via proton symport S-4-Hydroxywarfarin Glucuronate, periplasmatic | S-4-Hydroxywarfarin Glucuronate [periplasm] + H+ [periplasm] -> S-4-Hydroxywarfarin Glucuronate [cytosol] + H+ [cytosol] | several | - | - | -
beta-glucuronidase reaction product export S-4-Hydroxywarfarin, periplasmatic | S-4-Hydroxywarfarin [cytosol] -> S-4-Hydroxywarfarin [periplasm] | several | - | - | -
S-4-Hydroxywarfarin diffusion extracellular to periplasm | S-4-Hydroxywarfarin [extracellular space] <-> S-4-Hydroxywarfarin [periplasm] | several | - | - | -
S-6-Hydroxywarfarin Glucuronate diffusion extracellular to periplasm | S-6-Hydroxywarfarin Glucuronate [extracellular space] <-> S-6-Hydroxywarfarin Glucuronate [periplasm] | several | - | - | -
Glucuronate transport in via proton symport S-6-Hydroxywarfarin Glucuronate, periplasmatic | S-6-Hydroxywarfarin Glucuronate [periplasm] + H+ [periplasm] -> S-6-Hydroxywarfarin Glucuronate [cytosol] + H+ [cytosol] | several | - | - | -
beta-glucuronidase reaction product export S-6-Hydroxywarfarin, periplasmatic | S-6-Hydroxywarfarin [cytosol] -> S-6-Hydroxywarfarin [periplasm] | several | - | - | -
S-6-Hydroxywarfarin diffusion extracellular to periplasm | S-6-Hydroxywarfarin [extracellular space] <-> S-6-Hydroxywarfarin [periplasm] | several | - | - | -
D-Tagaturonate diffusion extracellular to periplasm | D-Tagaturonate [extracellular space] <-> D-Tagaturonate [periplasm] | several | - | - | -
D-Tagaturonate transport via ABC system, periplasmatic | ATP [cytosol] + H2O [cytosol] + D-Tagaturonate [periplasm] -> ADP [cytosol] + H+ [cytosol] + phosphate [cytosol] + D-Tagaturonate [cytosol] | several | - | - | -
N-(2-Methyl-3-Chlorophenyl)-Anthranilic Acid diffusion extracellular to periplasm | N-(2-Methyl-3-Chlorophenyl)-Anthranilic Acid [extracellular space] <-> N-(2-Methyl-3-Chlorophenyl)-Anthranilic Acid [periplasm] | several | - | - | -
Glucuronate transport in via proton symport N-(2-Methyl-3-Chlorophenyl)-Anthranilic Acid, periplasmatic | H+ [periplasm] + N-(2-Methyl-3-Chlorophenyl)-Anthranilic Acid [periplasm] -> H+ [cytosol] + N-(2-Methyl-3-Chlorophenyl)-Anthranilic Acid [cytosol] | several | - | - | -
Taurine diffusion extracellular to periplasm | Taurine [extracellular space] <-> Taurine [periplasm] | several | - | - | -
taurine transport via ABC system, periplasmatic | ATP [cytosol] + H2O [cytosol] + Taurine [periplasm] -> ADP [cytosol] + H+ [cytosol] + phosphate [cytosol] + Taurine [cytosol] | several | 3.6.3.36 | - | -
Taurocholate diffusion extracellular to periplasm | taurocholate [extracellular space] <-> taurocholate [periplasm] | several | - | - | -
taurochenodeoxycholate diffusion extracellular to periplasm | taurochenodeoxycholate [extracellular space] <-> taurochenodeoxycholate [periplasm] | several | - | - | -
Taurodeoxycholic acid diffusion extracellular to periplasm | Taurodeoxycholic acid [extracellular space] <-> Taurodeoxycholic acid [periplasm] | several | - | - | -
Troglitazone Glucuronide diffusion extracellular to periplasm | Troglitazone Glucuronide [extracellular space] <-> Troglitazone Glucuronide [periplasm] | several | - | - | -
Glucuronate transport in via proton symport Troglitazone Glucuronide, periplasmatic | H+ [periplasm] + Troglitazone Glucuronide [periplasm] -> H+ [cytosol] + Troglitazone Glucuronide [cytosol] | several | - | - | -
beta-glucuronidase reaction product export Troglitazone, periplasmatic | Troglitazone [cytosol] -> Troglitazone [periplasm] | several | - | - | -
Troglitazone diffusion extracellular to periplasm | Troglitazone [extracellular space] <-> Troglitazone [periplasm] | several | - | - | -
Tetrahydrofolate secretion, periplasmatic | 5,6,7,8-Tetrahydrofolate [cytosol] -> 5,6,7,8-Tetrahydrofolate [periplasm] | several | - | - | -
5,6,7,8-Tetrahydrofolate diffusion extracellular to periplasm | 5,6,7,8-Tetrahydrofolate [extracellular space] <-> 5,6,7,8-Tetrahydrofolate [periplasm] | several | - | - | -
Thiamin diffusion extracellular to periplasm | Thiamin [extracellular space] <-> Thiamin [periplasm] | several | - | - | -
thiamine transport via ABC system, periplasmatic | ATP [cytosol] + H2O [cytosol] + Thiamin [periplasm] -> ADP [cytosol] + H+ [cytosol] + phosphate [cytosol] + Thiamin [cytosol] | several | - | - | -
Thiamine export via diffusion, periplasmatic | Thiamin [cytosol] -> Thiamin [periplasm] | several | - | - | -
L-threonine diffusion extracellular to periplasm | L-threonine [extracellular space] <-> L-threonine [periplasm] | several | - | - | -
L-threonine reversible transport via proton symport, periplasmatic | H+ [periplasm] + L-threonine [periplasm] <-> H+ [cytosol] + L-threonine [cytosol] | several | - | - | -
beta-glucuronidase reaction product export thiomethyl-sulphoxide-conjugate-acetaminophen, periplasmatic | thiomethyl-sulphoxide-conjugate-acetaminophen [cytosol] -> thiomethyl-sulphoxide-conjugate-acetaminophen [periplasm] | several | - | - | -
thiomethyl-sulphoxide-conjugate-acetaminophen diffusion extracellular to periplasm | thiomethyl-sulphoxide-conjugate-acetaminophen [extracellular space] <-> thiomethyl-sulphoxide-conjugate-acetaminophen [periplasm] | several | - | - | -
Thymidine diffusion extracellular to periplasm | Thymidine [extracellular space] <-> Thymidine [periplasm] | several | - | - | -
Thymidine Transport in via Proton Symport Reversible, periplasmatic | H+ [periplasm] + Thymidine [periplasm] <-> H+ [cytosol] + Thymidine [cytosol] | several | - | - | -
Thymidine Transport in via Sodium Symport, periplasmatic | Sodium [periplasm] + Thymidine [periplasm] -> Sodium [cytosol] + Thymidine [cytosol] | several | - | - | -
beta-glucuronidase reaction product export Tolfenamic Acid 1A, periplasmatic | Tolfenamic Acid 1A [cytosol] -> Tolfenamic Acid 1A [periplasm] | several | - | - | -
Tolfenamic Acid 1A diffusion extracellular to periplasm | Tolfenamic Acid 1A [extracellular space] <-> Tolfenamic Acid 1A [periplasm] | several | - | - | -
beta-glucuronidase reaction product export Tolfenamic Acid 1B, periplasmatic | Tolfenamic Acid 1B [cytosol] -> Tolfenamic Acid 1B [periplasm] | several | - | - | -
Tolfenamic Acid 1B diffusion extracellular to periplasm | Tolfenamic Acid 1B [extracellular space] <-> Tolfenamic Acid 1B [periplasm] | several | - | - | -
beta-glucuronidase reaction product export Tolfenamic Acid 1X, periplasmatic | Tolfenamic Acid 1X [cytosol] -> Tolfenamic Acid 1X [periplasm] | several | - | - | -
Tolfenamic Acid 1X diffusion extracellular to periplasm | Tolfenamic Acid 1X [extracellular space] <-> Tolfenamic Acid 1X [periplasm] | several | - | - | -
beta-glucuronidase reaction product export Tolfenamic Acid 2A, periplasmatic | Tolfenamic Acid 2A [cytosol] -> Tolfenamic Acid 2A [periplasm] | several | - | - | -
Tolfenamic Acid 2A diffusion extracellular to periplasm | Tolfenamic Acid 2A [extracellular space] <-> Tolfenamic Acid 2A [periplasm] | several | - | - | -
beta-glucuronidase reaction product export Tolfenamic Acid 2, periplasmatic | Tolfenamic Acid 2 [cytosol] -> Tolfenamic Acid 2 [periplasm] | several | - | - | -
Tolfenamic Acid 2 diffusion extracellular to periplasm | Tolfenamic Acid 2 [extracellular space] <-> Tolfenamic Acid 2 [periplasm] | several | - | - | -
beta-glucuronidase reaction product export Tolfenamic Acid 3, periplasmatic | Tolfenamic Acid 3 [cytosol] -> Tolfenamic Acid 3 [periplasm] | several | - | - | -
Tolfenamic Acid 3 diffusion extracellular to periplasm | Tolfenamic Acid 3 [extracellular space] <-> Tolfenamic Acid 3 [periplasm] | several | - | - | -
beta-glucuronidase reaction product export Tolfenamic Acid 4, periplasmatic | Tolfenamic Acid 4 [cytosol] -> Tolfenamic Acid 4 [periplasm] | several | - | - | -
Tolfenamic Acid 4 diffusion extracellular to periplasm | Tolfenamic Acid 4 [extracellular space] <-> Tolfenamic Acid 4 [periplasm] | several | - | - | -
N-(2-Hydroxymethyl-3-Chlorophenyl)-Anthranilic Acid  diffusion extracellular to periplasm | N-(2-Hydroxymethyl-3-Chlorophenyl)-Anthranilic Acid [extracellular space] <-> N-(2-Hydroxymethyl-3-Chlorophenyl)-Anthranilic Acid [periplasm] | several | - | - | -
Glucuronate transport in via proton symport N-(2-Hydroxymethyl-3-Chlorophenyl)-Anthranilic Acid, periplasmatic | H+ [periplasm] + N-(2-Hydroxymethyl-3-Chlorophenyl)-Anthranilic Acid [periplasm] -> H+ [cytosol] + N-(2-Hydroxymethyl-3-Chlorophenyl)-Anthranilic Acid [cytosol] | several | - | - | -
N-(2-Hydroxymethyl-3-Chloro-4-Hydroxyphenyl)-Anthranilic Acid  diffusion extracellular to periplasm | N-(2-Hydroxymethyl-3-Chloro-4-Hydroxyphenyl)-Anthranilic Acid [extracellular space] <-> N-(2-Hydroxymethyl-3-Chloro-4-Hydroxyphenyl)-Anthranilic Acid [periplasm] | several | - | - | -
Glucuronate transport in via proton symport N-(2-Hydroxymethyl-3-Chloro-4-Hydroxyphenyl)-Anthranilic Acid, periplasmatic | H+ [periplasm] + N-(2-Hydroxymethyl-3-Chloro-4-Hydroxyphenyl)-Anthranilic Acid [periplasm] -> H+ [cytosol] + N-(2-Hydroxymethyl-3-Chloro-4-Hydroxyphenyl)-Anthranilic Acid [cytosol] | several | - | - | -
N-(2-Formyl-3-Chlorophenyl) Anthranilic Acid  diffusion extracellular to periplasm | N-(2-Formyl-3-Chlorophenyl) Anthranilic Acid [extracellular space] <-> N-(2-Formyl-3-Chlorophenyl) Anthranilic Acid [periplasm] | several | - | - | -
Glucuronate transport in via proton symport N-(2-Formyl-3-Chlorophenyl) Anthranilic Acid, periplasmatic | H+ [periplasm] + N-(2-Formyl-3-Chlorophenyl) Anthranilic Acid [periplasm] -> H+ [cytosol] + N-(2-Formyl-3-Chlorophenyl) Anthranilic Acid [cytosol] | several | - | - | -
Tolfenamic Acid M4A diffusion extracellular to periplasm | Tolfenamic Acid M4A [extracellular space] <-> Tolfenamic Acid M4A [periplasm] | several | - | - | -
Glucuronate transport in via proton symport Tolfenamic Acid M4A, periplasmatic | H+ [periplasm] + Tolfenamic Acid M4A [periplasm] -> H+ [cytosol] + Tolfenamic Acid M4A [cytosol] | several | - | - | -
N-(2-Methyl-3- Chloro-4-Hydroxyphenyl)-Anthranilic Acid  diffusion extracellular to periplasm | N-(2-Methyl-3- Chloro-4-Hydroxyphenyl)-Anthranilic Acid [extracellular space] <-> N-(2-Methyl-3- Chloro-4-Hydroxyphenyl)-Anthranilic Acid [periplasm] | several | - | - | -
Glucuronate transport in via proton symport N-(2-Methyl-3- Chloro-4-Hydroxyphenyl)-Anthranilic Acid, periplasmatic | H+ [periplasm] + N-(2-Methyl-3- Chloro-4-Hydroxyphenyl)-Anthranilic Acid [periplasm] -> H+ [cytosol] + N-(2-Methyl-3- Chloro-4-Hydroxyphenyl)-Anthranilic Acid [cytosol] | several | - | - | -
Tolfenamic Acid M5A diffusion extracellular to periplasm | Tolfenamic Acid M5A [extracellular space] <-> Tolfenamic Acid M5A [periplasm] | several | - | - | -
Glucuronate transport in via proton symport Tolfenamic Acid M5A, periplasmatic | H+ [periplasm] + Tolfenamic Acid M5A [periplasm] -> H+ [cytosol] + Tolfenamic Acid M5A [cytosol] | several | - | - | -
Tolfenamic Acid M5B diffusion extracellular to periplasm | Tolfenamic Acid M5B [extracellular space] <-> Tolfenamic Acid M5B [periplasm] | several | - | - | -
Glucuronate transport in via proton symport Tolfenamic Acid M5B, periplasmatic | H+ [periplasm] + Tolfenamic Acid M5B [periplasm] -> H+ [cytosol] + Tolfenamic Acid M5B [cytosol] | several | - | - | -
N-(2-Methyl-3-Chloro-5-Hydroxyphenyl)-Anthranilic Acid  diffusion extracellular to periplasm | N-(2-Methyl-3-Chloro-5-Hydroxyphenyl)-Anthranilic Acid [extracellular space] <-> N-(2-Methyl-3-Chloro-5-Hydroxyphenyl)-Anthranilic Acid [periplasm] | several | - | - | -
Glucuronate transport in via proton symport N-(2-Methyl-3-Chloro-5-Hydroxyphenyl)-Anthranilic Acid, periplasmatic | H+ [periplasm] + N-(2-Methyl-3-Chloro-5-Hydroxyphenyl)-Anthranilic Acid [periplasm] -> H+ [cytosol] + N-(2-Methyl-3-Chloro-5-Hydroxyphenyl)-Anthranilic Acid [cytosol] | several | - | - | -
beta-glucuronidase reaction product export N-(2-Methyl-3-Chloro-5-Hydroxyphenyl)-Anthranilic Acid, periplasmatic | N-(2-Methyl-3-Chloro-5-Hydroxyphenyl)-Anthranilic Acid [cytosol] -> N-(2-Methyl-3-Chloro-5-Hydroxyphenyl)-Anthranilic Acid [periplasm] | several | - | - | -
N-(2-Carboxy-3-Chlorophenyl)-Anthranilic Acid  diffusion extracellular to periplasm | N-(2-Carboxy-3-Chlorophenyl)-Anthranilic Acid [extracellular space] <-> N-(2-Carboxy-3-Chlorophenyl)-Anthranilic Acid [periplasm] | several | - | - | -
Glucuronate transport in via proton symport N-(2-Carboxy-3-Chlorophenyl)-Anthranilic Acid, periplasmatic | H+ [periplasm] + N-(2-Carboxy-3-Chlorophenyl)-Anthranilic Acid [periplasm] -> H+ [cytosol] + N-(2-Carboxy-3-Chlorophenyl)-Anthranilic Acid [cytosol] | several | - | - | -
N-(2-Methyl-3-Chloro-4-Metoxyphenyl)-Anthranilic Acid  diffusion extracellular to periplasm | N-(2-Methyl-3-Chloro-4-Metoxyphenyl)-Anthranilic Acid [extracellular space] <-> N-(2-Methyl-3-Chloro-4-Metoxyphenyl)-Anthranilic Acid [periplasm] | several | - | - | -
Glucuronate transport in via proton symport N-(2-Methyl-3-Chloro-4-Metoxyphenyl)-Anthranilic Acid, periplasmatic | H+ [periplasm] + N-(2-Methyl-3-Chloro-4-Metoxyphenyl)-Anthranilic Acid [periplasm] -> H+ [cytosol] + N-(2-Methyl-3-Chloro-4-Metoxyphenyl)-Anthranilic Acid [cytosol] | several | - | - | -
beta-glucuronidase reaction product export Tolfenamic Acid, periplasmatic | Tolfenamic Acid [cytosol] -> Tolfenamic Acid [periplasm] | several | - | - | -
Tolfenamic Acid diffusion extracellular to periplasm | Tolfenamic Acid [extracellular space] <-> Tolfenamic Acid [periplasm] | several | - | - | -
Telmisartan Glucuronide diffusion extracellular to periplasm | Telmisartan Glucuronide [extracellular space] <-> Telmisartan Glucuronide [periplasm] | several | - | - | -
Glucuronate transport in via proton symport Telmisartan Glucuronide, periplasmatic | H+ [periplasm] + Telmisartan Glucuronide [periplasm] -> H+ [cytosol] + Telmisartan Glucuronide [cytosol] | several | - | - | -
beta-glucuronidase reaction product export Telmisartan, periplasmatic | Telmisartan [cytosol] -> Telmisartan [periplasm] | several | - | - | -
Telmisartan diffusion extracellular to periplasm | Telmisartan [extracellular space] <-> Telmisartan [periplasm] | several | - | - | -
beta-glucuronidase reaction product export thiomethyl-conjugate-acetaminophen, periplasmatic | thiomethyl-conjugate-acetaminophen [cytosol] -> thiomethyl-conjugate-acetaminophen [periplasm] | several | - | - | -
thiomethyl-conjugate-acetaminophen diffusion extracellular to periplasm | thiomethyl-conjugate-acetaminophen [extracellular space] <-> thiomethyl-conjugate-acetaminophen [periplasm] | several | - | - | -
Trimethylamine N-oxide diffusion extracellular to periplasm | Trimethylamine N-oxide [extracellular space] <-> Trimethylamine N-oxide [periplasm] | several | - | - | -
trimethylamine diffusion extracellular to periplasm | trimethylamine [extracellular space] <-> trimethylamine [periplasm] | several | - | - | -
Tolcapone N-Acetyl Amino Glucuronide diffusion extracellular to periplasm | Tolcapone N-Acetyl Amino Glucuronide [extracellular space] <-> Tolcapone N-Acetyl Amino Glucuronide [periplasm] | several | - | - | -
Glucuronate transport in via proton symport Tolcapone N-Acetyl Amino Glucuronide, periplasmatic | H+ [periplasm] + Tolcapone N-Acetyl Amino Glucuronide [periplasm] -> H+ [cytosol] + Tolcapone N-Acetyl Amino Glucuronide [cytosol] | several | - | - | -
beta-glucuronidase reaction product export Tolcapone N-Acetyl Amino Metabolite, periplasmatic | Tolcapone N-Acetyl Amino Metabolite [cytosol] -> Tolcapone N-Acetyl Amino Metabolite [periplasm] | several | - | - | -
Tolcapone N-Acetyl Amino Metabolite diffusion extracellular to periplasm | Tolcapone N-Acetyl Amino Metabolite [extracellular space] <-> Tolcapone N-Acetyl Amino Metabolite [periplasm] | several | - | - | -
Tolcapone Amine Glucuronide diffusion extracellular to periplasm | Tolcapone Amine Glucuronide [extracellular space] <-> Tolcapone Amine Glucuronide [periplasm] | several | - | - | -
Glucuronate transport in via proton symport Tolcapone Amine Glucuronide, periplasmatic | H+ [periplasm] + Tolcapone Amine Glucuronide [periplasm] -> H+ [cytosol] + Tolcapone Amine Glucuronide [cytosol] | several | - | - | -
beta-glucuronidase reaction product export Tolcapone Amine Derivative, periplasmatic | Tolcapone Amine Derivative [cytosol] -> Tolcapone Amine Derivative [periplasm] | several | - | - | -
Tolcapone Amine Derivative diffusion extracellular to periplasm | Tolcapone Amine Derivative [extracellular space] <-> Tolcapone Amine Derivative [periplasm] | several | - | - | -
Tolcapone 3-Beta-D-Glucuronide diffusion extracellular to periplasm | Tolcapone 3-Beta-D-Glucuronide [extracellular space] <-> Tolcapone 3-Beta-D-Glucuronide [periplasm] | several | - | - | -
Glucuronate transport in via proton symport Tolcapone 3-Beta-D-Glucuronide, periplasmatic | H+ [periplasm] + Tolcapone 3-Beta-D-Glucuronide [periplasm] -> H+ [cytosol] + Tolcapone 3-Beta-D-Glucuronide [cytosol] | several | - | - | -
beta-glucuronidase reaction product export Tolcapone?Ñ?è, periplasmatic | Tolcapone [cytosol] -> Tolcapone [periplasm] | several | - | - | -
Tolcapone?Ñ?è diffusion extracellular to periplasm | Tolcapone [extracellular space] <-> Tolcapone [periplasm] | several | - | - | -
beta-glucuronidase reaction product export Tempol Hydroxylamine, periplasmatic | Tempol Hydroxylamine [cytosol] -> Tempol Hydroxylamine [periplasm] | several | - | - | -
Tempol Hydroxylamine diffusion extracellular to periplasm | Tempol Hydroxylamine [extracellular space] <-> Tempol Hydroxylamine [periplasm] | several | - | - | -
Tempol 1-O-Glucuronide And 4-O-Glucoside diffusion extracellular to periplasm | Tempol 1-O-Glucuronide And 4-O-Glucoside [extracellular space] <-> Tempol 1-O-Glucuronide And 4-O-Glucoside [periplasm] | several | - | - | -
Glucuronate transport in via proton symport Tempol 1-O-Glucuronide And 4-O-Glucoside, periplasmatic | H+ [periplasm] + Tempol 1-O-Glucuronide And 4-O-Glucoside [periplasm] -> H+ [cytosol] + Tempol 1-O-Glucuronide And 4-O-Glucoside [cytosol] | several | - | - | -
Tempol 4-O-Glucuronide diffusion extracellular to periplasm | Tempol 4-O-Glucuronide [extracellular space] <-> Tempol 4-O-Glucuronide [periplasm] | several | - | - | -
Glucuronate transport in via proton symport Tempol 4-O-Glucuronide, periplasmatic | H+ [periplasm] + Tempol 4-O-Glucuronide [periplasm] -> H+ [cytosol] + Tempol 4-O-Glucuronide [cytosol] | several | - | - | -
beta-glucuronidase reaction product export Tempol 4-O-Glucoside, periplasmatic | Tempol 4-O-Glucoside [cytosol] -> Tempol 4-O-Glucoside [periplasm] | several | - | - | -
Tempol 4-O-Glucoside diffusion extracellular to periplasm | Tempol 4-O-Glucoside [extracellular space] <-> Tempol 4-O-Glucoside [periplasm] | several | - | - | -
Trehalose diffusion extracellular to periplasm | Trehalose [extracellular space] <-> Trehalose [periplasm] | several | - | - | -
trehalose transport via PEP:Pyr PTS, periplasmatic | Phosphoenolpyruvate [cytosol] + Trehalose [periplasm] -> Pyruvate [cytosol] + alpha,alpha-Trehalose 6-phosphate [cytosol] | several | 2.7.1.69 | - | -
L-tryptophan diffusion extracellular to periplasm | L-tryptophan [extracellular space] <-> L-tryptophan [periplasm] | several | - | - | -
L-tryptophan reversible transport via proton symport, periplasmatic | H+ [periplasm] + L-tryptophan [periplasm] <-> H+ [cytosol] + L-tryptophan [cytosol] | several | - | - | -
thiomethyl-sulphoxide-acetaminophen-glucuronide diffusion extracellular to periplasm | thiomethyl-sulphoxide-acetaminophen-glucuronide [extracellular space] <-> thiomethyl-sulphoxide-acetaminophen-glucuronide [periplasm] | several | - | - | -
Glucuronate transport in via proton symport thiomethyl-sulphoxide-acetaminophen-glucuronide, periplasmatic | H+ [periplasm] + thiomethyl-sulphoxide-acetaminophen-glucuronide [periplasm] -> H+ [cytosol] + thiomethyl-sulphoxide-acetaminophen-glucuronide [cytosol] | several | - | - | -
thiosulfate(2-) diffusion extracellular to periplasm | thiosulfate(2-) [extracellular space] <-> thiosulfate(2-) [periplasm] | several | - | - | -
thiosulfate transport via ABC system, periplasmatic | ATP [cytosol] + H2O [cytosol] + thiosulfate(2-) [periplasm] -> ADP [cytosol] + H+ [cytosol] + phosphate [cytosol] + thiosulfate(2-) [cytosol] | several | 3.6.3.25 | - | -
tetradecanoate (n-C14:0) diffusion extracellular to periplasm | tetradecanoate (n-C14:0) [extracellular space] <-> tetradecanoate (n-C14:0) [periplasm] | several | - | - | -
Tetradecanoate transport via proton symport, periplasmatic | H+ [periplasm] + tetradecanoate (n-C14:0) [periplasm] -> H+ [cytosol] + tetradecanoate (n-C14:0) [cytosol] | several | - | - | -
L-tyrosine diffusion extracellular to periplasm | L-tyrosine [extracellular space] <-> L-tyrosine [periplasm] | several | - | - | -
L-tyrosine reversible transport via proton symport, periplasmatic | H+ [periplasm] + L-tyrosine [periplasm] <-> H+ [cytosol] + L-tyrosine [cytosol] | several | - | - | -
uracil diffusion extracellular to periplasm | uracil [extracellular space] <-> uracil [periplasm] | several | - | - | -
uracil transport in via proton symport, periplasmatic | H+ [periplasm] + uracil [periplasm] -> H+ [cytosol] + uracil [cytosol] | several | - | - | -
Uridine diffusion extracellular to periplasm | Uridine [extracellular space] <-> Uridine [periplasm] | several | - | - | -
Uridine Transport in via Proton Symport Reversible, periplasmatic | H+ [periplasm] + Uridine [periplasm] <-> H+ [cytosol] + Uridine [cytosol] | several | - | - | -
Uridine Transport in via Sodium Symport, periplasmatic | Sodium [periplasm] + Uridine [periplasm] -> Sodium [cytosol] + Uridine [cytosol] | several | - | - | -
L-valine diffusion extracellular to periplasm | L-valine [extracellular space] <-> L-valine [periplasm] | several | - | - | -
L-valine transport via ABC system, periplasmatic | ATP [cytosol] + H2O [cytosol] + L-valine [periplasm] -> ADP [cytosol] + H+ [cytosol] + phosphate [cytosol] + L-valine [cytosol] | several | - | - | -
L-valine reversible transport via proton symport, periplasmatic | H+ [periplasm] + L-valine [periplasm] <-> H+ [cytosol] + L-valine [cytosol] | several | - | - | -
Xanthine diffusion extracellular to periplasm | Xanthine [extracellular space] <-> Xanthine [periplasm] | several | - | - | -
xanthine transport in via proton symport, periplasmatic | H+ [periplasm] + Xanthine [periplasm] -> H+ [cytosol] + Xanthine [cytosol] | several | - | - | -
aldehydo-D-xylose diffusion extracellular to periplasm | aldehydo-D-xylose [extracellular space] <-> aldehydo-D-xylose [periplasm] | several | - | - | -
D-xylose transport via ABC system, periplasmatic | ATP [cytosol] + H2O [cytosol] + aldehydo-D-xylose [periplasm] -> ADP [cytosol] + H+ [cytosol] + phosphate [cytosol] + aldehydo-D-xylose [cytosol] | several | - | - | -
D-Xylose Reversible Transport, periplasmatic | aldehydo-D-xylose [periplasm] <-> aldehydo-D-xylose [cytosol] | several | - | - | -
Zinc diffusion extracellular to periplasm | Zinc [extracellular space] <-> Zinc [periplasm] | several | - | - | -
zinc transport via ABC system, periplasmatic | ATP [cytosol] + H2O [cytosol] + Zinc [periplasm] -> ADP [cytosol] + H+ [cytosol] + phosphate [cytosol] + Zinc [cytosol] | several | 3.6.3.5 | - | -